Pathway: beta-Lactam resistance - Gluconobacter oxydans DSM 3504
KEGG pathway goy01501
Organism: Gluconobacter oxydans DSM 3504 (Prokaryotes > Bacteria > Alphaproteobacteria > Gluconobacter)
Genes are placed on KEGG's reference pathway by orthology. The organism may not use every step.
Class: Human Diseases > Drug resistance: antimicrobial

The beta-lactam antibiotics are the most widely used group of antibiotics, which exert their effect by interfering with the structural crosslinking of peptidoglycans in bacterial cell walls. Over the past decades, a rapid increase in the number of beta-lactam-resistant clinical isolates is observed. Bacterial resistance to beta-lactam antibiotics can be achieved by any of the following strategies: producing inactivating enzymes called beta-lactamases, altering the beta-lactam targets of penicillin-binding proteins (PBPs), reducing transport of beta-lactams into the periplasmic space via changes in porins, and using the mechanisms for exclusion of beta-lactams by way of efflux pumps. Resistance may result from intrinsic properties of organisms, through gene mutations, and through plasmid- and transposon-specified genes.

Interactions and regulation (reference wiring, genes placed by orthology)
* Key: -> activation, -| inhibition, => induced expression, =| repressed expression, --- binding, -+- dissociation, ..> indirect effect, -/- lost interaction, ... state change.
* beta-Lactam antibiotics -| mrcA; mrdA; penA; the complex of mexB + mexA + tolC group (tolC, oprM8, oprM3, GLS_c21910 [tolC])

Genes
* mexA (GLS_c07770): multidrug resistance protein MexA [K03585]
* mexB (GLS_c07760): multidrug resistance protein MexB [K18138]
* oprM8 (GLS_c23370): outer membrane efflux protein OprM [K18139]
* oprM3 (GLS_c07750): outer membrane efflux protein OprM [K18139]
* tolC (GLS_c25210): TolC family type 1 secretion outer membrane protein [K12340]
* GLS_c21910: putative outer membrane protein [K12340]
* mrcA (GLS_c13680): 1A family penicillin-binding protein [K05366; EC 2.4.99.28, 3.4.16.4]
* mrdA (GLS_c18590): penicillin-binding protein 2 [K05515; EC 3.4.16.4]
* penA (GLS_c01780): putative cell division protein/penicillin-binding protein 2 [K03587; EC 3.4.16.4]
